Histidine metabolism in Niastella koreensis (strain DSM 17620 / KACC 11465 / GR20-10)
Subsystem of Path2Models BMID000000140932, a genome-scale metabolic model of Niastella koreensis (strain DSM 17620 / KACC 11465 / GR20-10). It holds 18 reactions and 28 genes.
The model assigns no subsystems; reactions are grouped by the KEGG pathway of their KEGG reaction, so a group may be only a fragment of its pathway. Arrows are two-way because the pipeline did not curate directions.

- H(+) + H2O + 4-Imidazolone-5-propanoate ⇌ H(+) + N-formimidoyl-L-glutamate(1-) in the intracellular. 4-imidazolone-5-propanoate amidohydrolase (EC 3.5.2.7), encoded by Niako_2196 or MetaCyc_GHC3_2218_MONOMER.
- H2O + N-formimidoyl-L-glutamate(1-) ⇌ formamide + L-glutamate in the intracellular. N-Formimino-L-glutamate formiminohydrolase (EC 3.5.3.8), encoded by Niako_2194 or MetaCyc_GHC3_2216_MONOMER or MetaCyc_GHC3_2867_MONOMER or MetaCyc_GHC3_6707_MONOMER.
- 3-(imidazol-4-yl)-2-oxopropyl phosphate(2-) + L-glutamate ⇌ L-histidinol phosphate(1-) + 2-oxoglutarate in the intracellular. 5-Amino-2-oxopentanoate:2-oxoglutarate aminotransferase (EC 2.6.1.9), encoded by Niako_4494 or MetaCyc_GHC3_4532_MONOMER.
- H(+) + H2O + 4-oxoglutaramate ⇌ H(+) + NH4(+) + 2-oxoglutarate in the intracellular. R00270, no gene assigned.
- NH4(+) + trans-urocanate ⇌ L-histidine zwitterion in the intracellular. L-histidine ammonia-lyase (urocanate-forming) (EC 4.3.1.3), encoded by Niako_2200 or MetaCyc_GHC3_2222_MONOMER.
- H2O + L-histidinal + NAD(+) ⇌ 2 H(+) + NADH(2-) + L-histidine zwitterion in the intracellular. L-histidinal:NAD+ oxidoreductase (EC 1.1.1.23), encoded by Niako_4493 or MetaCyc_GHC3_4531_MONOMER.
- H(+) + NADH(2-) + L-histidinal ⇌ L-histidinol(1+) + NAD(+) in the intracellular. L-Histidinol:NAD+ oxidoreductase (EC 1.1.1.23), encoded by Niako_4493 or MetaCyc_GHC3_4531_MONOMER.
- L-histidinol(1+) + phosphate ⇌ L-histidinol phosphate(1-) + H2O in the intracellular. L-Histidinol-phosphate phosphohydrolase (EC 3.1.3.15), encoded by Niako_4497 or MetaCyc_GHC3_2573_MONOMER.
- 2 H(+) + NADH(2-) + imidazole-4-acetate ⇌ imidazole-4-acetaldehyde + H2O + NAD(+) in the intracellular. Imidazole acetaldehyde:NAD+ oxidoreductase (EC 1.2.1.3), encoded by MetaCyc_GHC3_2932_MONOMER.
- H(+) + D-erythro-1-(imidazol-4-yl)glycerol 3-phosphate(2-) + 5-amino-1-(5-phospho-D-ribosyl)imidazole-4-carboxamide(2-) + L-glutamate ⇌ 5-[(5-phospho-1-deoxy-D-ribulos-1-ylimino)methylamino]-1-(5-phospho-D-ribosyl)imidazole-4-carboxamide + L-glutamine zwitterion in the intracellular. R04558 (EC 2.4.2.-, 4.1.3.-), encoded by Niako_0366 or Niako_0364 or MetaCyc_GHC3_368_MONOMER or MetaCyc_GHC3_370_MONOMER.
- 1-(5-phospho-D-ribosyl)-5-[(5-phospho-D-ribosylamino)methylideneamino]imidazole-4-carboxamide(4-) ⇌ 5-[(5-phospho-1-deoxy-D-ribulos-1-ylimino)methylamino]-1-(5-phospho-D-ribosyl)imidazole-4-carboxamide in the intracellular. N-(5'-Phospho-D-ribosylformimino)-5-amino-1- (5''-phospho-D-ribosyl)-4-imidazolecarboxamide ketol-isomerase (EC 5.3.1.16), encoded by Niako_0365 or MetaCyc_GHC3_369_MONOMER.
- L-glutamate + 5-formimidoyltetrahydrofolate(2-) ⇌ N-formimidoyl-L-glutamate(1-) + (6S)-5,6,7,8-tetrahydrofolate in the intracellular. 5-Formiminotetrahydrofolate:L-glutamate N-formiminotransferase (EC 2.1.2.5, 4.3.1.4), encoded by Niako_2194.
- H(+) + 4-Imidazolone-5-propanoate ⇌ H(+) + H2O + trans-urocanate in the intracellular. 4,5-Dihydro-4-oxo-5-imidazolepropanoate hydro-lyase (EC 4.2.1.49), encoded by Niako_2199 or MetaCyc_GHC3_2221_MONOMER.
- ATP + 5-phosphoribosyl diphosphate ⇌ diphosphate(3-) + 1-(5-phospho-D-ribosyl)-ATP in the intracellular. 1-(5-phospho-D-ribosyl)-ATP:diphosphate phospho-alpha-D-ribosyl-transferase (EC 2.4.2.17), encoded by Niako_4492 or MetaCyc_GHC3_4530_MONOMER.
- H(+) + diphosphate(3-) + 1-(5-phosphoribosyl)-5'-AMP ⇌ 1-(5-phospho-D-ribosyl)-ATP + H2O in the intracellular. Phosphoribosyl-ATP pyrophosphohydrolase (EC 3.6.1.31), encoded by Niako_0368 or MetaCyc_GHC3_372_MONOMER.
- 3-(imidazol-4-yl)-2-oxopropyl phosphate(2-) + H2O ⇌ D-erythro-1-(imidazol-4-yl)glycerol 3-phosphate(2-) in the intracellular. D-erythro-1-(Imidazol-4-yl)glycerol 3-phosphate hydro-lyase (EC 4.2.1.19), encoded by Niako_4497 or MetaCyc_GHC3_4535_MONOMER.
- 1-(5-phospho-D-ribosyl)-5-[(5-phospho-D-ribosylamino)methylideneamino]imidazole-4-carboxamide(4-) ⇌ 1-(5-phosphoribosyl)-5'-AMP + H2O in the intracellular. 1-(5-phospho-D-ribosyl)-AMP 1,6-hydrolase (EC 3.5.4.19), encoded by Niako_0368 or MetaCyc_GHC3_372_MONOMER.
- H(+) + H2O + 4-Imidazolone-5-propanoate ⇌ H(+) + formyl-isoglutamine in the intracellular. R04282, no gene assigned.

Genes: Niako_2194, MetaCyc_GHC3_2216_MONOMER, MetaCyc_GHC3_2867_MONOMER, MetaCyc_GHC3_6707_MONOMER, Niako_2196, MetaCyc_GHC3_2218_MONOMER, Niako_2199, MetaCyc_GHC3_2221_MONOMER, Niako_2200, MetaCyc_GHC3_2222_MONOMER, Niako_4492, MetaCyc_GHC3_4530_MONOMER, Niako_4493, MetaCyc_GHC3_4531_MONOMER, Niako_4497, MetaCyc_GHC3_2573_MONOMER, Niako_4494, MetaCyc_GHC3_4532_MONOMER, MetaCyc_GHC3_4535_MONOMER, Niako_0365, MetaCyc_GHC3_369_MONOMER, Niako_0368, MetaCyc_GHC3_372_MONOMER, Niako_0366, Niako_0364, MetaCyc_GHC3_368_MONOMER, MetaCyc_GHC3_370_MONOMER, MetaCyc_GHC3_2932_MONOMER